ecYeastGEM_Std (SysBioChalmers/workshops): Reactions with no subsystem (part 8 of 19)
Organism: Saccharomyces cerevisiae S288C
4168 reactions and 1104 genes.

1803. Putative aryl-alcohol dehydrogenase AAD3 (EC 1.1.1.-) (reversible) (No1)
   1.5347e-05 prot_P25612 + pmet_r_4177_REV → NAD + 3-methylbenzyl alcohol  (cytoplasm)
   Genes: AAD3 [YCR107W]

1804. Putative aryl-alcohol dehydrogenase AAD3 (EC 1.1.1.-) (arm)
   NAD + 3-methylbenzyl alcohol → pmet_r_4177  (cytoplasm)
   Genes: AAD3 [YCR107W] or AAD4 [YDL243C] or AAD10 [YJR155W] or AAD14 [YNL331C] or AAD15 [YOL165C] or YPL088W

1805. Putative aryl-alcohol dehydrogenase AAD3 (EC 1.1.1.-) (No2)
   2.3304e-08 prot_Q07747 + pmet_r_4177 → H+ + NADH + 3-methylbenzaldehyde  (cytoplasm)
   Genes: AAD4 [YDL243C]

1806. Putative aryl-alcohol dehydrogenase AAD3 (EC 1.1.1.-) (No3)
   2.3304e-08 prot_P47182 + pmet_r_4177 → H+ + NADH + 3-methylbenzaldehyde  (cytoplasm)
   Genes: AAD10 [YJR155W]

1807. Putative aryl-alcohol dehydrogenase AAD3 (EC 1.1.1.-) (No4)
   2.3304e-08 prot_P42884 + pmet_r_4177 → H+ + NADH + 3-methylbenzaldehyde  (cytoplasm)
   Genes: AAD14 [YNL331C]

1808. Putative aryl-alcohol dehydrogenase AAD3 (EC 1.1.1.-) (No5)
   2.3304e-08 prot_Q08361 + pmet_r_4177 → H+ + NADH + 3-methylbenzaldehyde  (cytoplasm)
   Genes: AAD15 [YOL165C]

1809. Putative aryl-alcohol dehydrogenase AAD3 (EC 1.1.1.-) (No6)
   2.3304e-08 prot_Q02895 + pmet_r_4177 → H+ + NADH + 3-methylbenzaldehyde  (cytoplasm)
   Genes: YPL088W

1810. Putative aryl-alcohol dehydrogenase AAD3 (EC 1.1.1.-) (reversible) (No2)
   1.5347e-05 prot_Q07747 + pmet_r_4177_REV → NAD + 3-methylbenzyl alcohol  (cytoplasm)
   Genes: AAD4 [YDL243C]

1811. Putative aryl-alcohol dehydrogenase AAD3 (EC 1.1.1.-) (reversible) (No3)
   1.5347e-05 prot_P47182 + pmet_r_4177_REV → NAD + 3-methylbenzyl alcohol  (cytoplasm)
   Genes: AAD10 [YJR155W]

1812. Putative aryl-alcohol dehydrogenase AAD3 (EC 1.1.1.-) (reversible) (No4)
   1.5347e-05 prot_P42884 + pmet_r_4177_REV → NAD + 3-methylbenzyl alcohol  (cytoplasm)
   Genes: AAD14 [YNL331C]

1813. Putative aryl-alcohol dehydrogenase AAD3 (EC 1.1.1.-) (reversible) (No5)
   1.5347e-05 prot_Q08361 + pmet_r_4177_REV → NAD + 3-methylbenzyl alcohol  (cytoplasm)
   Genes: AAD15 [YOL165C]

1814. Putative aryl-alcohol dehydrogenase AAD3 (EC 1.1.1.-) (reversible) (No6)
   1.5347e-05 prot_Q02895 + pmet_r_4177_REV → NAD + 3-methylbenzyl alcohol  (cytoplasm)
   Genes: YPL088W

1815. Putative aryl-alcohol dehydrogenase AAD3 (EC 1.1.1.-) (No1)
   1.929e-06 prot_P25612 + pmet_r_4178 → H+ + NADH + p-cumic aldehyde  (cytoplasm)
   Genes: AAD3 [YCR107W]

1816. Putative aryl-alcohol dehydrogenase AAD3 (EC 1.1.1.-) (reversible) (arm)
   H+ + NADH + p-cumic aldehyde → pmet_r_4178_REV  (cytoplasm)
   Genes: AAD3 [YCR107W] or AAD4 [YDL243C] or AAD10 [YJR155W] or AAD14 [YNL331C] or AAD15 [YOL165C] or YPL088W

1817. Putative aryl-alcohol dehydrogenase AAD3 (EC 1.1.1.-) (reversible) (No1)
   1.5347e-05 prot_P25612 + pmet_r_4178_REV → NAD + 4-isopropylbenzyl alcohol  (cytoplasm)
   Genes: AAD3 [YCR107W]

1818. Putative aryl-alcohol dehydrogenase AAD3 (EC 1.1.1.-) (arm)
   NAD + 4-isopropylbenzyl alcohol → pmet_r_4178  (cytoplasm)
   Genes: AAD3 [YCR107W] or AAD4 [YDL243C] or AAD10 [YJR155W] or AAD14 [YNL331C] or AAD15 [YOL165C] or YPL088W

1819. Putative aryl-alcohol dehydrogenase AAD3 (EC 1.1.1.-) (No2)
   1.929e-06 prot_Q07747 + pmet_r_4178 → H+ + NADH + p-cumic aldehyde  (cytoplasm)
   Genes: AAD4 [YDL243C]

1820. Putative aryl-alcohol dehydrogenase AAD3 (EC 1.1.1.-) (No3)
   1.929e-06 prot_P47182 + pmet_r_4178 → H+ + NADH + p-cumic aldehyde  (cytoplasm)
   Genes: AAD10 [YJR155W]

1821. Putative aryl-alcohol dehydrogenase AAD3 (EC 1.1.1.-) (No4)
   1.929e-06 prot_P42884 + pmet_r_4178 → H+ + NADH + p-cumic aldehyde  (cytoplasm)
   Genes: AAD14 [YNL331C]

1822. Putative aryl-alcohol dehydrogenase AAD3 (EC 1.1.1.-) (No5)
   1.929e-06 prot_Q08361 + pmet_r_4178 → H+ + NADH + p-cumic aldehyde  (cytoplasm)
   Genes: AAD15 [YOL165C]

1823. Putative aryl-alcohol dehydrogenase AAD3 (EC 1.1.1.-) (No6)
   1.929e-06 prot_Q02895 + pmet_r_4178 → H+ + NADH + p-cumic aldehyde  (cytoplasm)
   Genes: YPL088W

1824. Putative aryl-alcohol dehydrogenase AAD3 (EC 1.1.1.-) (reversible) (No2)
   1.5347e-05 prot_Q07747 + pmet_r_4178_REV → NAD + 4-isopropylbenzyl alcohol  (cytoplasm)
   Genes: AAD4 [YDL243C]

1825. Putative aryl-alcohol dehydrogenase AAD3 (EC 1.1.1.-) (reversible) (No3)
   1.5347e-05 prot_P47182 + pmet_r_4178_REV → NAD + 4-isopropylbenzyl alcohol  (cytoplasm)
   Genes: AAD10 [YJR155W]

1826. Putative aryl-alcohol dehydrogenase AAD3 (EC 1.1.1.-) (reversible) (No4)
   1.5347e-05 prot_P42884 + pmet_r_4178_REV → NAD + 4-isopropylbenzyl alcohol  (cytoplasm)
   Genes: AAD14 [YNL331C]

1827. Putative aryl-alcohol dehydrogenase AAD3 (EC 1.1.1.-) (reversible) (No5)
   1.5347e-05 prot_Q08361 + pmet_r_4178_REV → NAD + 4-isopropylbenzyl alcohol  (cytoplasm)
   Genes: AAD15 [YOL165C]

1828. Putative aryl-alcohol dehydrogenase AAD3 (EC 1.1.1.-) (reversible) (No6)
   1.5347e-05 prot_Q02895 + pmet_r_4178_REV → NAD + 4-isopropylbenzyl alcohol  (cytoplasm)
   Genes: YPL088W

1829. Putative aryl-alcohol dehydrogenase AAD3 (EC 1.1.1.-) (No1)
   2.3304e-08 prot_P25612 + pmet_r_4179 → H+ + NADH + 4-methylbenzaldehyde  (cytoplasm)
   Genes: AAD3 [YCR107W]

1830. Putative aryl-alcohol dehydrogenase AAD3 (EC 1.1.1.-) (reversible) (arm)
   H+ + NADH + 4-methylbenzaldehyde → pmet_r_4179_REV  (cytoplasm)
   Genes: AAD3 [YCR107W] or AAD4 [YDL243C] or AAD10 [YJR155W] or AAD14 [YNL331C] or AAD15 [YOL165C] or YPL088W

1831. Putative aryl-alcohol dehydrogenase AAD3 (EC 1.1.1.-) (reversible) (No1)
   1.5347e-05 prot_P25612 + pmet_r_4179_REV → NAD + 4-methylbenzyl alcohol  (cytoplasm)
   Genes: AAD3 [YCR107W]

1832. Putative aryl-alcohol dehydrogenase AAD3 (EC 1.1.1.-) (arm)
   NAD + 4-methylbenzyl alcohol → pmet_r_4179  (cytoplasm)
   Genes: AAD3 [YCR107W] or AAD4 [YDL243C] or AAD10 [YJR155W] or AAD14 [YNL331C] or AAD15 [YOL165C] or YPL088W

1833. Putative aryl-alcohol dehydrogenase AAD3 (EC 1.1.1.-) (No2)
   2.3304e-08 prot_Q07747 + pmet_r_4179 → H+ + NADH + 4-methylbenzaldehyde  (cytoplasm)
   Genes: AAD4 [YDL243C]

1834. Putative aryl-alcohol dehydrogenase AAD3 (EC 1.1.1.-) (No3)
   2.3304e-08 prot_P47182 + pmet_r_4179 → H+ + NADH + 4-methylbenzaldehyde  (cytoplasm)
   Genes: AAD10 [YJR155W]

1835. Putative aryl-alcohol dehydrogenase AAD3 (EC 1.1.1.-) (No4)
   2.3304e-08 prot_P42884 + pmet_r_4179 → H+ + NADH + 4-methylbenzaldehyde  (cytoplasm)
   Genes: AAD14 [YNL331C]

1836. Putative aryl-alcohol dehydrogenase AAD3 (EC 1.1.1.-) (No5)
   2.3304e-08 prot_Q08361 + pmet_r_4179 → H+ + NADH + 4-methylbenzaldehyde  (cytoplasm)
   Genes: AAD15 [YOL165C]

1837. Putative aryl-alcohol dehydrogenase AAD3 (EC 1.1.1.-) (No6)
   2.3304e-08 prot_Q02895 + pmet_r_4179 → H+ + NADH + 4-methylbenzaldehyde  (cytoplasm)
   Genes: YPL088W

1838. Putative aryl-alcohol dehydrogenase AAD3 (EC 1.1.1.-) (reversible) (No2)
   1.5347e-05 prot_Q07747 + pmet_r_4179_REV → NAD + 4-methylbenzyl alcohol  (cytoplasm)
   Genes: AAD4 [YDL243C]

1839. Putative aryl-alcohol dehydrogenase AAD3 (EC 1.1.1.-) (reversible) (No3)
   1.5347e-05 prot_P47182 + pmet_r_4179_REV → NAD + 4-methylbenzyl alcohol  (cytoplasm)
   Genes: AAD10 [YJR155W]

1840. Putative aryl-alcohol dehydrogenase AAD3 (EC 1.1.1.-) (reversible) (No4)
   1.5347e-05 prot_P42884 + pmet_r_4179_REV → NAD + 4-methylbenzyl alcohol  (cytoplasm)
   Genes: AAD14 [YNL331C]

1841. Putative aryl-alcohol dehydrogenase AAD3 (EC 1.1.1.-) (reversible) (No5)
   1.5347e-05 prot_Q08361 + pmet_r_4179_REV → NAD + 4-methylbenzyl alcohol  (cytoplasm)
   Genes: AAD15 [YOL165C]

1842. Putative aryl-alcohol dehydrogenase AAD3 (EC 1.1.1.-) (reversible) (No6)
   1.5347e-05 prot_Q02895 + pmet_r_4179_REV → NAD + 4-methylbenzyl alcohol  (cytoplasm)
   Genes: YPL088W

1843. Benzyl alcohol:NAD+ oxidoreductase (No1)
   3.0967e-06 prot_P25612 + pmet_r_4180 → H+ + NADH + benzaldehyde  (cytoplasm)
   Genes: AAD3 [YCR107W]

1844. Benzyl alcohol:NAD+ oxidoreductase (reversible) (arm)
   H+ + NADH + benzaldehyde → pmet_r_4180_REV  (cytoplasm)
   Genes: AAD3 [YCR107W] or AAD4 [YDL243C] or AAD10 [YJR155W] or AAD14 [YNL331C] or AAD15 [YOL165C] or YPL088W

1845. Benzyl alcohol:NAD+ oxidoreductase (reversible) (No1)
   5.1062e-06 prot_P25612 + pmet_r_4180_REV → NAD + benzyl alcohol  (cytoplasm)
   Genes: AAD3 [YCR107W]

1846. Benzyl alcohol:NAD+ oxidoreductase (arm)
   NAD + benzyl alcohol → pmet_r_4180  (cytoplasm)
   Genes: AAD3 [YCR107W] or AAD4 [YDL243C] or AAD10 [YJR155W] or AAD14 [YNL331C] or AAD15 [YOL165C] or YPL088W

1847. Benzyl alcohol:NAD+ oxidoreductase (No2)
   3.0967e-06 prot_Q07747 + pmet_r_4180 → H+ + NADH + benzaldehyde  (cytoplasm)
   Genes: AAD4 [YDL243C]

1848. Benzyl alcohol:NAD+ oxidoreductase (No3)
   3.0967e-06 prot_P47182 + pmet_r_4180 → H+ + NADH + benzaldehyde  (cytoplasm)
   Genes: AAD10 [YJR155W]

1849. Benzyl alcohol:NAD+ oxidoreductase (No4)
   3.0967e-06 prot_P42884 + pmet_r_4180 → H+ + NADH + benzaldehyde  (cytoplasm)
   Genes: AAD14 [YNL331C]

1850. Benzyl alcohol:NAD+ oxidoreductase (No5)
   3.0967e-06 prot_Q08361 + pmet_r_4180 → H+ + NADH + benzaldehyde  (cytoplasm)
   Genes: AAD15 [YOL165C]

1851. Benzyl alcohol:NAD+ oxidoreductase (No6)
   3.0967e-06 prot_Q02895 + pmet_r_4180 → H+ + NADH + benzaldehyde  (cytoplasm)
   Genes: YPL088W

1852. Benzyl alcohol:NAD+ oxidoreductase (reversible) (No2)
   5.1062e-06 prot_Q07747 + pmet_r_4180_REV → NAD + benzyl alcohol  (cytoplasm)
   Genes: AAD4 [YDL243C]

1853. Benzyl alcohol:NAD+ oxidoreductase (reversible) (No3)
   5.1062e-06 prot_P47182 + pmet_r_4180_REV → NAD + benzyl alcohol  (cytoplasm)
   Genes: AAD10 [YJR155W]

1854. Benzyl alcohol:NAD+ oxidoreductase (reversible) (No4)
   5.1062e-06 prot_P42884 + pmet_r_4180_REV → NAD + benzyl alcohol  (cytoplasm)
   Genes: AAD14 [YNL331C]

1855. Benzyl alcohol:NAD+ oxidoreductase (reversible) (No5)
   5.1062e-06 prot_Q08361 + pmet_r_4180_REV → NAD + benzyl alcohol  (cytoplasm)
   Genes: AAD15 [YOL165C]

1856. Benzyl alcohol:NAD+ oxidoreductase (reversible) (No6)
   5.1062e-06 prot_Q02895 + pmet_r_4180_REV → NAD + benzyl alcohol  (cytoplasm)
   Genes: YPL088W

1857. draw_prot_P25628
   71.6121 prot_pool → prot_P25628  (cytoplasm)
   Genes: ARE1 [YCR048W]

1858. draw_prot_P25641
   58.4344 prot_pool → prot_P25641  (cytoplasm)
   Genes: ATG15 [YCR068W]

1859. draw_prot_P26364
   25.1937 prot_pool → prot_P26364  (cytoplasm)
   Genes: ADK2 [YER170W]

1860. draw_prot_P26725
   50.8354 prot_pool → prot_P26725  (cytoplasm)
   Genes: YUR1 [YJL139C]

1861. draw_prot_P27472
   80.078 prot_pool → prot_P27472  (cytoplasm)
   Genes: GSY2 [YLR258W]

1862. draw_prot_P27515
   56.2957 prot_pool → prot_P27515  (cytoplasm)
   Genes: URK1 [YNR012W]

1863. draw_prot_P27680
   36.3305 prot_pool → prot_P27680  (cytoplasm)
   Genes: COQ3 [YOL096C]

1864. draw_prot_P27697
   56.741 prot_pool → prot_P27697  (cytoplasm)
   Genes: COQ8 [YGL119W]

1865. draw_prot_P27809
   51.386 prot_pool → prot_P27809  (cytoplasm)
   Genes: KRE2 [YDR483W]

1866. draw_prot_P28239
   35.5721 prot_pool → prot_P28239  (cytoplasm)
   Genes: PPA2 [YMR267W]

1867. draw_prot_P28272
   34.8004 prot_pool → prot_P28272  (cytoplasm)
   Genes: URA1 [YKL216W]

1868. draw_prot_P28496
   48.9915 prot_pool → prot_P28496  (cytoplasm)
   Genes: LAC1 [YKL008C]

1869. draw_prot_P28789
   36.6743 prot_pool → prot_P28789  (cytoplasm)
   Genes: HEM3 [YDL205C]

1870. draw_prot_P28817
   56.2877 prot_pool → prot_P28817  (cytoplasm)
   Genes: EHD3 [YDR036C]

1871. 3-Hydroxy-2-methylpropanoyl-CoA hydrolase (No1)
   H2O [mitochondrion] + 3-hydroxy-2-methylpropanoyl-CoA [mitochondrion] + 1.0443e-06 prot_P28817 [cytoplasm] → CoA [mitochondrion] + H+ [mitochondrion] + 3-hydroxy-2-methylpropanoate [mitochondrion]
   Genes: EHD3 [YDR036C]

1872. 3-Hydroxy-2-methylpropanoyl-CoA hydrolase (reversible) (No1)
   CoA [mitochondrion] + H+ [mitochondrion] + 3-hydroxy-2-methylpropanoate [mitochondrion] + 1.0443e-06 prot_P28817 [cytoplasm] → H2O [mitochondrion] + 3-hydroxy-2-methylpropanoyl-CoA [mitochondrion]
   Genes: EHD3 [YDR036C]

1873. draw_prot_P29029
   59.0141 prot_pool → prot_P29029  (cytoplasm)
   Genes: CTS1 [YLR286C]

1874. [1,4-(N-Acetyl-beta-D-glucosaminyl)]n glycanohydrolase (No2)
   pmet_r_4331 + 3.3283e-06 prot_P29029 → N-Acetyl-D-glucosamine  (cytoplasm)
   Genes: CTS1 [YLR286C]

1875. [1,4-(N-Acetyl-beta-D-glucosaminyl)]n glycanohydrolase (reversible) (arm)
   N-Acetyl-D-glucosamine → pmet_r_4331_REV  (cytoplasm)
   Genes: CTS2 [YDR371W] or CTS1 [YLR286C]

1876. [1,4-(N-Acetyl-beta-D-glucosaminyl)]n glycanohydrolase (reversible) (No1)
   0.00021368 prot_Q06350 + pmet_r_4331_REV → chitin + H2O  (cytoplasm)
   Genes: CTS2 [YDR371W]

1877. [1,4-(N-Acetyl-beta-D-glucosaminyl)]n glycanohydrolase (arm)
   chitin + H2O → pmet_r_4331  (cytoplasm)
   Genes: CTS2 [YDR371W] or CTS1 [YLR286C]

1878. [1,4-(N-Acetyl-beta-D-glucosaminyl)]n glycanohydrolase (No1)
   pmet_r_4331 + 3.3283e-06 prot_Q06350 → N-Acetyl-D-glucosamine  (cytoplasm)
   Genes: CTS2 [YDR371W]

1879. [1,4-(N-Acetyl-beta-D-glucosaminyl)]n glycanohydrolase (reversible) (No2)
   0.00021368 prot_P29029 + pmet_r_4331_REV → chitin + H2O  (cytoplasm)
   Genes: CTS1 [YLR286C]

1880. draw_prot_P29465
   131.6 prot_pool → prot_P29465  (cytoplasm)
   Genes: CHS3 [YBR023C]

1881. draw_prot_P29703
   37.5074 prot_pool → prot_P29703  (cytoplasm)
   Genes: RAM2 [YKL019W]

1882. draw_prot_P30402
   24.8103 prot_pool → prot_P30402  (cytoplasm)
   Genes: URA10 [YMR271C]

1883. draw_prot_P30777
   72.565 prot_pool → prot_P30777  (cytoplasm)
   Genes: GPI10 [YGL142C]

1884. draw_prot_P31115
   50.8882 prot_pool → prot_P31115  (cytoplasm)
   Genes: DEG1 [YFL001W]

1885. draw_prot_P31755
   55.1551 prot_pool → prot_P31755  (cytoplasm)
   Genes: OCH1 [YGL038C]

1886. draw_prot_P32048
   66.1276 prot_pool → prot_P32048  (cytoplasm)
   Genes: MSK1 [YNL073W]

1887. draw_prot_P32178
   29.7468 prot_pool → prot_P32178  (cytoplasm)
   Genes: ARO7 [YPR060C]

1888. draw_prot_P32190
   79.8236 prot_pool → prot_P32190  (cytoplasm)
   Genes: GUT1 [YHL032C]

1889. draw_prot_P32318
   34.9906 prot_pool → prot_P32318  (cytoplasm)
   Genes: THI4 [YGR144W]

1890. draw_prot_P32327
   130.166 prot_pool → prot_P32327  (cytoplasm)
   Genes: PYC2 [YBR218C]

1891. draw_prot_P32363
   51.2417 prot_pool → prot_P32363  (cytoplasm)
   Genes: SPT14 [YPL175W]

1892. draw_prot_P32375
   50.1258 prot_pool → prot_P32375  (cytoplasm)
   Genes: DAL1 [YIR027C]

1893. draw_prot_P32378
   41.0012 prot_pool → prot_P32378  (cytoplasm)
   Genes: COQ2 [YNR041C]

1894. draw_prot_P32383
   100.546 prot_pool → prot_P32383  (cytoplasm)
   Genes: PLC1 [YPL268W]

1895. draw_prot_P32451
   41.8838 prot_pool → prot_P32451  (cytoplasm)
   Genes: BIO2 [YGR286C]

1896. draw_prot_P32452
   38.2248 prot_pool → prot_P32452  (cytoplasm)
   Genes: PHA2 [YNL316C]

1897. draw_prot_P32459
   21.7264 prot_pool → prot_P32459  (cytoplasm)
   Genes: DAL3 [YIR032C]

1898. draw_prot_P32463
   13.9426 prot_pool → prot_P32463  (cytoplasm)
   Genes: ACP1 [YKL192C]

1899. draw_prot_P32528
   201.83 prot_pool → prot_P32528  (cytoplasm)
   Genes: DUR12 [YBR208C]

1900. draw_prot_P32567
   95.03 prot_pool → prot_P32567  (cytoplasm)
   Genes: PAH1 [YMR165C]

1901. draw_prot_P32579
   46.5381 prot_pool → prot_P32579  (cytoplasm)
   Genes: SUA5 [YGL169W]

1902. draw_prot_P32584
   27.8873 prot_pool → prot_P32584  (cytoplasm)
   Genes: STE14 [YDR410C]

1903. draw_prot_P32603
   51.8088 prot_pool → prot_P32603  (cytoplasm)
   Genes: SPR1 [YOR190W]

1904. draw_prot_P32604
   52.5943 prot_pool → prot_P32604  (cytoplasm)
   Genes: FBP26 [YJL155C]

1905. draw_prot_P32621
   56.821 prot_pool → prot_P32621  (cytoplasm)
   Genes: GDA1 [YEL042W]

1906. nucleoside diphosphatase (No1)
   H2O [Golgi] + UDP [Golgi] + 7.2527e-08 prot_P32621 [cytoplasm] → H+ [Golgi] + phosphate [Golgi] + UMP [Golgi]
   Genes: GDA1 [YEL042W]

1907. nucleoside-diphosphatase (GDP), Golgi (No1)
   GDP [Golgi] + H2O [Golgi] + 7.2527e-08 prot_P32621 [cytoplasm] → GMP [Golgi] + H+ [Golgi] + phosphate [Golgi]
   Genes: GDA1 [YEL042W]

1908. GDP-mannose antiport
   GDP-alpha-D-mannose [cytoplasm] + GMP [Golgi] → GDP-alpha-D-mannose [Golgi] + GMP [cytoplasm]
   Genes: VRG4 [YGL225W]

1909. GDP-alpha-D-mannose transport (reversible)
   GDP-alpha-D-mannose [Golgi] → GDP-alpha-D-mannose [cytoplasm]

1910. GDP-alpha-D-mannose transport
   GDP-alpha-D-mannose [cytoplasm] → GDP-alpha-D-mannose [Golgi]

1911. MIPC synthase (arm)
   GDP-alpha-D-mannose + inositol-P-ceramide A (C24) → pmet_r_0747  (Golgi)
   Genes: (CSG2 [YBR036C] and CSH1 [YBR161W]) or (CSG2 [YBR036C] and SUR1 [YPL057C])

1912. MIPC synthase (No1)
   pmet_r_0747 [Golgi] + 0.0029869 prot_P35206 [cytoplasm] + 0.0029869 prot_P38287 [cytoplasm] → GDP [Golgi] + mannosylinositol phosphorylceramide A (C24) [Golgi]
   Genes: CSG2 [YBR036C] and CSH1 [YBR161W]

1913. mannosylinositol phosphorylceramide A (C24) [Golgi] SLIME rxn
   mannosylinositol phosphorylceramide A (C24) [Golgi] → 1.05641 mannosylinositol phosphorylceramide backbone [Golgi] + 0.284483 C18:0 chain [cytoplasm] + 0.368644 C24:0 chain [cytoplasm]

1914. mannosylinositol phosphorylceramide transport
   mannosylinositol phosphorylceramide backbone [Golgi] → mannosylinositol phosphorylceramide backbone [cytoplasm]

1915. MIPC transport
   mannosylinositol phosphorylceramide A (C24) [Golgi] → mannosylinositol phosphorylceramide A (C24) [endoplasmic reticulum]

1916. MIPC transport (reversible)
   mannosylinositol phosphorylceramide A (C24) [endoplasmic reticulum] → mannosylinositol phosphorylceramide A (C24) [Golgi]

1917. inositolphosphotransferase (PI (1-16:0, 2-16:1) MIPC-A (C24)) (No1)
   mannosylinositol phosphorylceramide A (C24) [Golgi] + 1-phosphatidyl-1D-myo-inositol (1-16:0, 2-16:1) [Golgi membrane] + 2.8144e-07 prot_P38954 [cytoplasm] → inositol phosphomannosylinositol phosphoceramide A (C24) [Golgi] + diglyceride (1-16:0, 2-16:1) [Golgi membrane]
   Genes: IPT1 [YDR072C]

1918. inositol phosphomannosylinositol phosphoceramide A (C24) [Golgi] SLIME rxn
   inositol phosphomannosylinositol phosphoceramide A (C24) [Golgi] → 1.29853 inositol phosphomannosylinositol phosphoceramide backbone [Golgi] + 0.284483 C18:0 chain [cytoplasm] + 0.368644 C24:0 chain [cytoplasm]

1919. inositol phosphomannosylinositol phosphoceramide transport
   inositol phosphomannosylinositol phosphoceramide backbone [Golgi] → inositol phosphomannosylinositol phosphoceramide backbone [cytoplasm]

1920. M(IP)2C transport
   inositol phosphomannosylinositol phosphoceramide A (C24) [Golgi] → inositol phosphomannosylinositol phosphoceramide A (C24) [endoplasmic reticulum]

1921. M(IP)2C transport (reversible)
   inositol phosphomannosylinositol phosphoceramide A (C24) [endoplasmic reticulum] → inositol phosphomannosylinositol phosphoceramide A (C24) [Golgi]

1922. diglyceride (1-16:0, 2-16:1) transport, ER membrane-Golgi membrane (reversible)
   diglyceride (1-16:0, 2-16:1) [Golgi membrane] → diglyceride (1-16:0, 2-16:1) [endoplasmic reticulum membrane]

1923. diglyceride (1-16:0, 2-16:1) transport, ER membrane-Golgi membrane
   diglyceride (1-16:0, 2-16:1) [endoplasmic reticulum membrane] → diglyceride (1-16:0, 2-16:1) [Golgi membrane]

1924. diglyceride (1-16:0, 2-16:1) [endoplasmic reticulum membrane] SLIME rxn
   diglyceride (1-16:0, 2-16:1) [endoplasmic reticulum membrane] → 0.568922 diglyceride backbone [endoplasmic reticulum membrane] + 0.256429 C16:0 chain [cytoplasm] + 0.254413 C16:1 chain [cytoplasm]

1925. diglyceride transport
   diglyceride backbone [endoplasmic reticulum membrane] → diglyceride backbone [cytoplasm]

1926. diglyceride (1-16:0, 2-16:1) transport, cytoplasm-ER membrane (reversible)
   diglyceride (1-16:0, 2-16:1) [endoplasmic reticulum membrane] → diglyceride (1-16:0, 2-16:1) [cytoplasm]

1927. diglyceride (1-16:0, 2-16:1) transport, cytoplasm-ER membrane
   diglyceride (1-16:0, 2-16:1) [cytoplasm] → diglyceride (1-16:0, 2-16:1) [endoplasmic reticulum membrane]

1928. diglyceride (1-16:0, 2-16:1) transport, cytoplasm-lipid particle
   diglyceride (1-16:0, 2-16:1) [cytoplasm] → diglyceride (1-16:0, 2-16:1) [lipid particle]

1929. diglyceride (1-16:0, 2-16:1) transport, cytoplasm-lipid particle (reversible)
   diglyceride (1-16:0, 2-16:1) [lipid particle] → diglyceride (1-16:0, 2-16:1) [cytoplasm]

1930. diglyceride (1-16:0, 2-16:1) transport, nucleus-cytoplasm (reversible)
   diglyceride (1-16:0, 2-16:1) [cytoplasm] → diglyceride (1-16:0, 2-16:1) [nucleus]

1931. diglyceride (1-16:0, 2-16:1) transport, nucleus-cytoplasm
   diglyceride (1-16:0, 2-16:1) [nucleus] → diglyceride (1-16:0, 2-16:1) [cytoplasm]

1932. diglyceride (1-16:0, 2-16:1) transport, mitochondrial membrane-cytoplasm (reversible)
   diglyceride (1-16:0, 2-16:1) [cytoplasm] → diglyceride (1-16:0, 2-16:1) [mitochondrial membrane]

1933. diglyceride (1-16:0, 2-16:1) transport, mitochondrial membrane-cytoplasm
   diglyceride (1-16:0, 2-16:1) [mitochondrial membrane] → diglyceride (1-16:0, 2-16:1) [cytoplasm]

1934. inositolphosphotransferase (PI (1-16:1, 2-16:1) MIPC-A (C24)) (No1)
   mannosylinositol phosphorylceramide A (C24) [Golgi] + 1-phosphatidyl-1D-myo-inositol (1-16:1, 2-16:1) [Golgi membrane] + 2.8144e-07 prot_P38954 [cytoplasm] → inositol phosphomannosylinositol phosphoceramide A (C24) [Golgi] + diglyceride (1-16:1, 2-16:1) [Golgi membrane]
   Genes: IPT1 [YDR072C]

1935. diglyceride (1-16:1, 2-16:1) transport, ER membrane-Golgi membrane (reversible)
   diglyceride (1-16:1, 2-16:1) [Golgi membrane] → diglyceride (1-16:1, 2-16:1) [endoplasmic reticulum membrane]

1936. diglyceride (1-16:1, 2-16:1) transport, ER membrane-Golgi membrane
   diglyceride (1-16:1, 2-16:1) [endoplasmic reticulum membrane] → diglyceride (1-16:1, 2-16:1) [Golgi membrane]

1937. diglyceride (1-16:1, 2-16:1) [endoplasmic reticulum membrane] SLIME rxn
   diglyceride (1-16:1, 2-16:1) [endoplasmic reticulum membrane] → 0.56489 diglyceride backbone [endoplasmic reticulum membrane] + 0.508826 C16:1 chain [cytoplasm]

1938. diglyceride (1-16:1, 2-16:1) transport, cytoplasm-ER membrane (reversible)
   diglyceride (1-16:1, 2-16:1) [endoplasmic reticulum membrane] → diglyceride (1-16:1, 2-16:1) [cytoplasm]

1939. diglyceride (1-16:1, 2-16:1) transport, cytoplasm-ER membrane
   diglyceride (1-16:1, 2-16:1) [cytoplasm] → diglyceride (1-16:1, 2-16:1) [endoplasmic reticulum membrane]

1940. diglyceride (1-16:1, 2-16:1) transport, cytoplasm-lipid particle
   diglyceride (1-16:1, 2-16:1) [cytoplasm] → diglyceride (1-16:1, 2-16:1) [lipid particle]

1941. diglyceride (1-16:1, 2-16:1) transport, cytoplasm-lipid particle (reversible)
   diglyceride (1-16:1, 2-16:1) [lipid particle] → diglyceride (1-16:1, 2-16:1) [cytoplasm]

1942. diglyceride (1-16:1, 2-16:1) transport, nucleus-cytoplasm (reversible)
   diglyceride (1-16:1, 2-16:1) [cytoplasm] → diglyceride (1-16:1, 2-16:1) [nucleus]

1943. diglyceride (1-16:1, 2-16:1) transport, nucleus-cytoplasm
   diglyceride (1-16:1, 2-16:1) [nucleus] → diglyceride (1-16:1, 2-16:1) [cytoplasm]

1944. diglyceride (1-16:1, 2-16:1) transport, mitochondrial membrane-cytoplasm (reversible)
   diglyceride (1-16:1, 2-16:1) [cytoplasm] → diglyceride (1-16:1, 2-16:1) [mitochondrial membrane]

1945. diglyceride (1-16:1, 2-16:1) transport, mitochondrial membrane-cytoplasm
   diglyceride (1-16:1, 2-16:1) [mitochondrial membrane] → diglyceride (1-16:1, 2-16:1) [cytoplasm]

1946. inositolphosphotransferase (PI (1-18:0, 2-16:1) MIPC-A (C24)) (No1)
   mannosylinositol phosphorylceramide A (C24) [Golgi] + 1-phosphatidyl-1D-myo-inositol (1-18:0, 2-16:1) [Golgi membrane] + 2.8144e-07 prot_P38954 [cytoplasm] → inositol phosphomannosylinositol phosphoceramide A (C24) [Golgi] + diglyceride (1-18:0, 2-16:1) [Golgi membrane]
   Genes: IPT1 [YDR072C]

1947. diglyceride (1-18:0, 2-16:1) transport, ER membrane-Golgi membrane (reversible)
   diglyceride (1-18:0, 2-16:1) [Golgi membrane] → diglyceride (1-18:0, 2-16:1) [endoplasmic reticulum membrane]

1948. diglyceride (1-18:0, 2-16:1) transport, ER membrane-Golgi membrane
   diglyceride (1-18:0, 2-16:1) [endoplasmic reticulum membrane] → diglyceride (1-18:0, 2-16:1) [Golgi membrane]

1949. diglyceride (1-18:0, 2-16:1) [endoplasmic reticulum membrane] SLIME rxn
   diglyceride (1-18:0, 2-16:1) [endoplasmic reticulum membrane] → 0.59496 diglyceride backbone [endoplasmic reticulum membrane] + 0.254413 C16:1 chain [cytoplasm] + 0.284483 C18:0 chain [cytoplasm]

1950. diglyceride (1-18:0, 2-16:1) transport, cytoplasm-ER membrane (reversible)
   diglyceride (1-18:0, 2-16:1) [endoplasmic reticulum membrane] → diglyceride (1-18:0, 2-16:1) [cytoplasm]

1951. diglyceride (1-18:0, 2-16:1) transport, cytoplasm-ER membrane
   diglyceride (1-18:0, 2-16:1) [cytoplasm] → diglyceride (1-18:0, 2-16:1) [endoplasmic reticulum membrane]

1952. diglyceride (1-18:0, 2-16:1) transport, cytoplasm-lipid particle
   diglyceride (1-18:0, 2-16:1) [cytoplasm] → diglyceride (1-18:0, 2-16:1) [lipid particle]

1953. diglyceride (1-18:0, 2-16:1) transport, cytoplasm-lipid particle (reversible)
   diglyceride (1-18:0, 2-16:1) [lipid particle] → diglyceride (1-18:0, 2-16:1) [cytoplasm]

1954. diglyceride (1-18:0, 2-16:1) transport, nucleus-cytoplasm (reversible)
   diglyceride (1-18:0, 2-16:1) [cytoplasm] → diglyceride (1-18:0, 2-16:1) [nucleus]

1955. diglyceride (1-18:0, 2-16:1) transport, nucleus-cytoplasm
   diglyceride (1-18:0, 2-16:1) [nucleus] → diglyceride (1-18:0, 2-16:1) [cytoplasm]

1956. diglyceride (1-18:0, 2-16:1) transport, mitochondrial membrane-cytoplasm (reversible)
   diglyceride (1-18:0, 2-16:1) [cytoplasm] → diglyceride (1-18:0, 2-16:1) [mitochondrial membrane]

1957. diglyceride (1-18:0, 2-16:1) transport, mitochondrial membrane-cytoplasm
   diglyceride (1-18:0, 2-16:1) [mitochondrial membrane] → diglyceride (1-18:0, 2-16:1) [cytoplasm]

1958. inositolphosphotransferase (PI (1-18:1, 2-16:1) MIPC-A (C24)) (No1)
   mannosylinositol phosphorylceramide A (C24) [Golgi] + 1-phosphatidyl-1D-myo-inositol (1-18:1, 2-16:1) [Golgi membrane] + 2.8144e-07 prot_P38954 [cytoplasm] → inositol phosphomannosylinositol phosphoceramide A (C24) [Golgi] + diglyceride (1-18:1, 2-16:1) [Golgi membrane]
   Genes: IPT1 [YDR072C]

1959. diglyceride (1-18:1, 2-16:1) transport, ER membrane-Golgi membrane (reversible)
   diglyceride (1-18:1, 2-16:1) [Golgi membrane] → diglyceride (1-18:1, 2-16:1) [endoplasmic reticulum membrane]

1960. diglyceride (1-18:1, 2-16:1) transport, ER membrane-Golgi membrane
   diglyceride (1-18:1, 2-16:1) [endoplasmic reticulum membrane] → diglyceride (1-18:1, 2-16:1) [Golgi membrane]

1961. diglyceride (1-18:1, 2-16:1) [endoplasmic reticulum membrane] SLIME rxn
   diglyceride (1-18:1, 2-16:1) [endoplasmic reticulum membrane] → 0.592944 diglyceride backbone [endoplasmic reticulum membrane] + 0.254413 C16:1 chain [cytoplasm] + 0.282467 C18:1 chain [cytoplasm]

1962. diglyceride (1-18:1, 2-16:1) transport, cytoplasm-ER membrane (reversible)
   diglyceride (1-18:1, 2-16:1) [endoplasmic reticulum membrane] → diglyceride (1-18:1, 2-16:1) [cytoplasm]

1963. diglyceride (1-18:1, 2-16:1) transport, cytoplasm-ER membrane
   diglyceride (1-18:1, 2-16:1) [cytoplasm] → diglyceride (1-18:1, 2-16:1) [endoplasmic reticulum membrane]

1964. diglyceride (1-18:1, 2-16:1) transport, cytoplasm-lipid particle
   diglyceride (1-18:1, 2-16:1) [cytoplasm] → diglyceride (1-18:1, 2-16:1) [lipid particle]

1965. diglyceride (1-18:1, 2-16:1) transport, cytoplasm-lipid particle (reversible)
   diglyceride (1-18:1, 2-16:1) [lipid particle] → diglyceride (1-18:1, 2-16:1) [cytoplasm]

1966. diglyceride (1-18:1, 2-16:1) transport, nucleus-cytoplasm (reversible)
   diglyceride (1-18:1, 2-16:1) [cytoplasm] → diglyceride (1-18:1, 2-16:1) [nucleus]

1967. diglyceride (1-18:1, 2-16:1) transport, nucleus-cytoplasm
   diglyceride (1-18:1, 2-16:1) [nucleus] → diglyceride (1-18:1, 2-16:1) [cytoplasm]

1968. diglyceride (1-18:1, 2-16:1) transport, mitochondrial membrane-cytoplasm (reversible)
   diglyceride (1-18:1, 2-16:1) [cytoplasm] → diglyceride (1-18:1, 2-16:1) [mitochondrial membrane]

1969. diglyceride (1-18:1, 2-16:1) transport, mitochondrial membrane-cytoplasm
   diglyceride (1-18:1, 2-16:1) [mitochondrial membrane] → diglyceride (1-18:1, 2-16:1) [cytoplasm]

1970. inositolphosphotransferase (PI (1-16:0, 2-18:1) MIPC-A (C24)) (No1)
   mannosylinositol phosphorylceramide A (C24) [Golgi] + 1-phosphatidyl-1D-myo-inositol (1-16:0, 2-18:1) [Golgi membrane] + 2.8144e-07 prot_P38954 [cytoplasm] → inositol phosphomannosylinositol phosphoceramide A (C24) [Golgi] + diglyceride (1-16:0, 2-18:1) [Golgi membrane]
   Genes: IPT1 [YDR072C]

1971. diglyceride (1-16:0, 2-18:1) transport, ER membrane-Golgi membrane (reversible)
   diglyceride (1-16:0, 2-18:1) [Golgi membrane] → diglyceride (1-16:0, 2-18:1) [endoplasmic reticulum membrane]

1972. diglyceride (1-16:0, 2-18:1) transport, ER membrane-Golgi membrane
   diglyceride (1-16:0, 2-18:1) [endoplasmic reticulum membrane] → diglyceride (1-16:0, 2-18:1) [Golgi membrane]

1973. diglyceride (1-16:0, 2-18:1) [endoplasmic reticulum membrane] SLIME rxn
   diglyceride (1-16:0, 2-18:1) [endoplasmic reticulum membrane] → 0.59496 diglyceride backbone [endoplasmic reticulum membrane] + 0.256429 C16:0 chain [cytoplasm] + 0.282467 C18:1 chain [cytoplasm]

1974. diglyceride (1-16:0, 2-18:1) transport, cytoplasm-ER membrane (reversible)
   diglyceride (1-16:0, 2-18:1) [endoplasmic reticulum membrane] → diglyceride (1-16:0, 2-18:1) [cytoplasm]

1975. diglyceride (1-16:0, 2-18:1) transport, cytoplasm-ER membrane
   diglyceride (1-16:0, 2-18:1) [cytoplasm] → diglyceride (1-16:0, 2-18:1) [endoplasmic reticulum membrane]

1976. diglyceride (1-16:0, 2-18:1) transport, cytoplasm-lipid particle
   diglyceride (1-16:0, 2-18:1) [cytoplasm] → diglyceride (1-16:0, 2-18:1) [lipid particle]

1977. diglyceride (1-16:0, 2-18:1) transport, cytoplasm-lipid particle (reversible)
   diglyceride (1-16:0, 2-18:1) [lipid particle] → diglyceride (1-16:0, 2-18:1) [cytoplasm]

1978. diglyceride (1-16:0, 2-18:1) transport, nucleus-cytoplasm (reversible)
   diglyceride (1-16:0, 2-18:1) [cytoplasm] → diglyceride (1-16:0, 2-18:1) [nucleus]

1979. diglyceride (1-16:0, 2-18:1) transport, nucleus-cytoplasm
   diglyceride (1-16:0, 2-18:1) [nucleus] → diglyceride (1-16:0, 2-18:1) [cytoplasm]

1980. diglyceride (1-16:0, 2-18:1) transport, mitochondrial membrane-cytoplasm (reversible)
   diglyceride (1-16:0, 2-18:1) [cytoplasm] → diglyceride (1-16:0, 2-18:1) [mitochondrial membrane]

1981. diglyceride (1-16:0, 2-18:1) transport, mitochondrial membrane-cytoplasm
   diglyceride (1-16:0, 2-18:1) [mitochondrial membrane] → diglyceride (1-16:0, 2-18:1) [cytoplasm]

1982. inositolphosphotransferase (PI (1-16:1, 2-18:1) MIPC-A (C24)) (No1)
   mannosylinositol phosphorylceramide A (C24) [Golgi] + 1-phosphatidyl-1D-myo-inositol (1-16:1, 2-18:1) [Golgi membrane] + 2.8144e-07 prot_P38954 [cytoplasm] → inositol phosphomannosylinositol phosphoceramide A (C24) [Golgi] + diglyceride (1-16:1, 2-18:1) [Golgi membrane]
   Genes: IPT1 [YDR072C]

1983. diglyceride (1-16:1, 2-18:1) transport, ER membrane-Golgi membrane (reversible)
   diglyceride (1-16:1, 2-18:1) [Golgi membrane] → diglyceride (1-16:1, 2-18:1) [endoplasmic reticulum membrane]

1984. diglyceride (1-16:1, 2-18:1) transport, ER membrane-Golgi membrane
   diglyceride (1-16:1, 2-18:1) [endoplasmic reticulum membrane] → diglyceride (1-16:1, 2-18:1) [Golgi membrane]

1985. diglyceride (1-16:1, 2-18:1) [endoplasmic reticulum membrane] SLIME rxn
   diglyceride (1-16:1, 2-18:1) [endoplasmic reticulum membrane] → 0.592944 diglyceride backbone [endoplasmic reticulum membrane] + 0.254413 C16:1 chain [cytoplasm] + 0.282467 C18:1 chain [cytoplasm]

1986. diglyceride (1-16:1, 2-18:1) transport, cytoplasm-ER membrane (reversible)
   diglyceride (1-16:1, 2-18:1) [endoplasmic reticulum membrane] → diglyceride (1-16:1, 2-18:1) [cytoplasm]

1987. diglyceride (1-16:1, 2-18:1) transport, cytoplasm-ER membrane
   diglyceride (1-16:1, 2-18:1) [cytoplasm] → diglyceride (1-16:1, 2-18:1) [endoplasmic reticulum membrane]

1988. diglyceride (1-16:1, 2-18:1) transport, cytoplasm-lipid particle
   diglyceride (1-16:1, 2-18:1) [cytoplasm] → diglyceride (1-16:1, 2-18:1) [lipid particle]

1989. diglyceride (1-16:1, 2-18:1) transport, cytoplasm-lipid particle (reversible)
   diglyceride (1-16:1, 2-18:1) [lipid particle] → diglyceride (1-16:1, 2-18:1) [cytoplasm]

1990. diglyceride (1-16:1, 2-18:1) transport, nucleus-cytoplasm (reversible)
   diglyceride (1-16:1, 2-18:1) [cytoplasm] → diglyceride (1-16:1, 2-18:1) [nucleus]

1991. diglyceride (1-16:1, 2-18:1) transport, nucleus-cytoplasm
   diglyceride (1-16:1, 2-18:1) [nucleus] → diglyceride (1-16:1, 2-18:1) [cytoplasm]

1992. diglyceride (1-16:1, 2-18:1) transport, mitochondrial membrane-cytoplasm (reversible)
   diglyceride (1-16:1, 2-18:1) [cytoplasm] → diglyceride (1-16:1, 2-18:1) [mitochondrial membrane]

1993. diglyceride (1-16:1, 2-18:1) transport, mitochondrial membrane-cytoplasm
   diglyceride (1-16:1, 2-18:1) [mitochondrial membrane] → diglyceride (1-16:1, 2-18:1) [cytoplasm]

1994. inositolphosphotransferase (PI (1-18:0, 2-18:1) MIPC-A (C24)) (No1)
   mannosylinositol phosphorylceramide A (C24) [Golgi] + 1-phosphatidyl-1D-myo-inositol (1-18:0, 2-18:1) [Golgi membrane] + 2.8144e-07 prot_P38954 [cytoplasm] → inositol phosphomannosylinositol phosphoceramide A (C24) [Golgi] + diglyceride (1-18:0, 2-18:1) [Golgi membrane]
   Genes: IPT1 [YDR072C]

1995. diglyceride (1-18:0, 2-18:1) transport, ER membrane-Golgi membrane (reversible)
   diglyceride (1-18:0, 2-18:1) [Golgi membrane] → diglyceride (1-18:0, 2-18:1) [endoplasmic reticulum membrane]

1996. diglyceride (1-18:0, 2-18:1) transport, ER membrane-Golgi membrane
   diglyceride (1-18:0, 2-18:1) [endoplasmic reticulum membrane] → diglyceride (1-18:0, 2-18:1) [Golgi membrane]

1997. diglyceride (1-18:0, 2-18:1) [endoplasmic reticulum membrane] SLIME rxn
   diglyceride (1-18:0, 2-18:1) [endoplasmic reticulum membrane] → 0.623014 diglyceride backbone [endoplasmic reticulum membrane] + 0.284483 C18:0 chain [cytoplasm] + 0.282467 C18:1 chain [cytoplasm]

1998. diglyceride (1-18:0, 2-18:1) transport, cytoplasm-ER membrane (reversible)
   diglyceride (1-18:0, 2-18:1) [endoplasmic reticulum membrane] → diglyceride (1-18:0, 2-18:1) [cytoplasm]

1999. diglyceride (1-18:0, 2-18:1) transport, cytoplasm-ER membrane
   diglyceride (1-18:0, 2-18:1) [cytoplasm] → diglyceride (1-18:0, 2-18:1) [endoplasmic reticulum membrane]

2000. diglyceride (1-18:0, 2-18:1) transport, cytoplasm-lipid particle
   diglyceride (1-18:0, 2-18:1) [cytoplasm] → diglyceride (1-18:0, 2-18:1) [lipid particle]

2001. diglyceride (1-18:0, 2-18:1) transport, cytoplasm-lipid particle (reversible)
   diglyceride (1-18:0, 2-18:1) [lipid particle] → diglyceride (1-18:0, 2-18:1) [cytoplasm]

2002. diglyceride (1-18:0, 2-18:1) transport, nucleus-cytoplasm (reversible)
   diglyceride (1-18:0, 2-18:1) [cytoplasm] → diglyceride (1-18:0, 2-18:1) [nucleus]

2003. diglyceride (1-18:0, 2-18:1) transport, nucleus-cytoplasm
   diglyceride (1-18:0, 2-18:1) [nucleus] → diglyceride (1-18:0, 2-18:1) [cytoplasm]

2004. inositolphosphotransferase (PI (1-18:1, 2-18:1) MIPC-A (C24)) (No1)
   mannosylinositol phosphorylceramide A (C24) [Golgi] + 1-phosphatidyl-1D-myo-inositol (1-18:1, 2-18:1) [Golgi membrane] + 2.8144e-07 prot_P38954 [cytoplasm] → inositol phosphomannosylinositol phosphoceramide A (C24) [Golgi] + diglyceride (1-18:1, 2-18:1) [Golgi membrane]
   Genes: IPT1 [YDR072C]

2005. diglyceride (1-18:1, 2-18:1) transport, ER membrane-Golgi membrane (reversible)
   diglyceride (1-18:1, 2-18:1) [Golgi membrane] → diglyceride (1-18:1, 2-18:1) [endoplasmic reticulum membrane]

2006. diglyceride (1-18:1, 2-18:1) transport, ER membrane-Golgi membrane
   diglyceride (1-18:1, 2-18:1) [endoplasmic reticulum membrane] → diglyceride (1-18:1, 2-18:1) [Golgi membrane]

2007. diglyceride (1-18:1, 2-18:1) [endoplasmic reticulum membrane] SLIME rxn
   diglyceride (1-18:1, 2-18:1) [endoplasmic reticulum membrane] → 0.620998 diglyceride backbone [endoplasmic reticulum membrane] + 0.564934 C18:1 chain [cytoplasm]

2008. diglyceride (1-18:1, 2-18:1) transport, cytoplasm-ER membrane (reversible)
   diglyceride (1-18:1, 2-18:1) [endoplasmic reticulum membrane] → diglyceride (1-18:1, 2-18:1) [cytoplasm]

2009. diglyceride (1-18:1, 2-18:1) transport, cytoplasm-ER membrane
   diglyceride (1-18:1, 2-18:1) [cytoplasm] → diglyceride (1-18:1, 2-18:1) [endoplasmic reticulum membrane]

2010. diglyceride (1-18:1, 2-18:1) transport, cytoplasm-lipid particle
   diglyceride (1-18:1, 2-18:1) [cytoplasm] → diglyceride (1-18:1, 2-18:1) [lipid particle]

2011. diglyceride (1-18:1, 2-18:1) transport, cytoplasm-lipid particle (reversible)
   diglyceride (1-18:1, 2-18:1) [lipid particle] → diglyceride (1-18:1, 2-18:1) [cytoplasm]

2012. diglyceride (1-18:1, 2-18:1) transport, nucleus-cytoplasm (reversible)
   diglyceride (1-18:1, 2-18:1) [cytoplasm] → diglyceride (1-18:1, 2-18:1) [nucleus]

2013. diglyceride (1-18:1, 2-18:1) transport, nucleus-cytoplasm
   diglyceride (1-18:1, 2-18:1) [nucleus] → diglyceride (1-18:1, 2-18:1) [cytoplasm]

2014. MIPC synthase (No2)
   pmet_r_0747 [Golgi] + 3.9179e-06 prot_P35206 [cytoplasm] + 3.9179e-06 prot_P33300 [cytoplasm] → GDP [Golgi] + mannosylinositol phosphorylceramide A (C24) [Golgi]
   Genes: CSG2 [YBR036C] and SUR1 [YPL057C]

2015. MIPC synthase (arm)
   GDP-alpha-D-mannose + inositol-P-ceramide A (C26) → pmet_r_0748  (Golgi)
   Genes: (CSG2 [YBR036C] and CSH1 [YBR161W]) or (CSG2 [YBR036C] and SUR1 [YPL057C])